1101_or_mb1_mdr_rdr_dp_mb2_lib_bz_fix (JorgeAEP/JorgeEspejel_MasterThesis): Membrane Metabolism
Organism: an organism or community that the file does not name
11 reactions and 2 genes.
The model file names no subsystems; reactions are grouped by the subsystem or pathway that their identifiers have in BiGG, VMH, KEGG or MetaCyc, so a group may be only a fragment of its pathway.

1. FACOALPHDCA
   ATP + CoA + Phenol palmitic acid ⇌ AMP + Diphosphate + Phenol palmitic coenzyme A  (cytosol)

2. FASm220
   3 H+ + (S)-Methylmalonyl-CoA + 2 NADPH + Arachidic acid → CO2 + CoA + H2O + 2 NADP+ + Methyl behenic acid  (cytosol)
   Genes: HAOEBK_00261

3. FASm240
   3 H+ + Methyl behenic acid + (S)-Methylmalonyl-CoA + 2 NADPH → CO2 + CoA + Dimethyl lignoceric acid + H2O + 2 NADP+  (cytosol)
   Genes: HAOEBK_00261

4. FASm260
   Dimethyl lignoceric acid + 3 H+ + (S)-Methylmalonyl-CoA + 2 NADPH → CO2 + CoA + H2O + 2 NADP+ + Tri-methyl hexacosanoate  (cytosol)
   Genes: HAOEBK_00261

5. FASm280
   3 H+ + (S)-Methylmalonyl-CoA + 2 NADPH + Tri-methyl hexacosanoate → CO2 + CoA + H2O + 2 NADP+ + Tetra-methyl octacosanoate  (cytosol)
   Genes: HAOEBK_00261

6. PPDIMAS
   2 H+ + 2 Tetra-methyl octacosanoate + Phenolphtiocerol → 2 H2O + Phenol phthiocerol dimycocerosate (Mtb)  (cytosol)

7. GGLUCT2
   5 L Glutamyl L alanine → 5-Oxoproline + L-Alanine  (cytosol)

8. PREPTHS2
   14 H+ + 2 Malonyl CoA + 2 (S)-Methylmalonyl-CoA + 10 NADPH + Phenol palmitic acid ACP → 2 CO2 + 4 CoA + 5 H2O + 10 NADP+ + Phenolic phthiocerol precursor bound ACP  (cytosol)
   Genes: HAOEBK_00162 or HAOEBK_00261

9. PREPPACPH
   H2O + Phenolic phthiocerol precursor bound ACP → Acyl carrier protein + H+ + Phenolic phthiocerol precursor  (cytosol)

10. PHTHDLS2
   H+ + Phenolic phthiocerol precursor → CO2 + Phenolic phthiodiolone  (cytosol)

11. PHTHS2
   S-Adenosyl-L-methionine + NADPH + Phenolic phthiodiolone → S-Adenosyl-L-homocysteine + NADP+ + Phenolphtiocerol  (cytosol)